One subsystem of SRR9274610.asm1 (Gibbons-Lab/2021_microbiome_course_data), a genome-scale metabolic model of an organism or community that the file does not name: 44 reactions and 33 genes.
The model file names no subsystems; reactions are grouped by the subsystem or pathway that their identifiers have in BiGG, VMH, KEGG or MetaCyc, so a group may be only a fragment of its pathway.

- (R)-3-Hydroxyoctanoyl-[acyl-carrier protein] => H2O + Trans-Oct-2-enoyl-[acyl-carrier protein] in the cytosol. 3-hydroxyacyl-[acyl-carrier-protein] dehydratase (n-C8:0) (EC 2.3.1.-, 2.3.1.85, 2.3.1.86, 4.2.1.58, 4.2.1.59, 4.2.1.61), encoded by k141_177_252. KEGG R04537; MetaNetX MNXR94888.
- H+ + NADH + Trans-Oct-2-enoyl-[acyl-carrier protein] => NAD+ + Octanoyl-ACP (n-C8:0ACP) in the cytosol. Enoyl-[acyl-carrier-protein] reductase (NADH) (n-C8:0) (EC 2.3.1.-), encoded by k141_46_26. MetaNetX MNXR97867.
- H2O + Octanoyl-ACP (n-C8:0ACP) => Acyl carrier protein + H+ + Octanoate (n-C8:0) in the cytosol. Fatty-acyl-ACP hydrolase (EC 3.1.2.21), no gene assigned. MetaNetX MNXR99125.
- Acyl carrier protein + ATP + Tetradecenoate (n-C14:1) => AMP + Diphosphate + Cis-tetradec-7-enoyl-[acyl-carrier protein] (n-C14:1) in the cytosol. Acyl-[acyl-carrier-protein] synthetase  (n-C14:1) (EC 6.2.1.20), encoded by k141_104_158 or k141_125_204 or (k141_104_158 and k141_60_17). MetaNetX MNXR95141.
- Acyl carrier protein + ATP + Hexadecenoate (n-C16:1) => AMP + Cis-hexadec-9-enoyl-[acyl-carrier protein] (n-C16:1) + Diphosphate in the cytosol. Acyl-[acyl-carrier-protein] synthetase  (n-C16:1), encoded by k141_104_158 or k141_125_204 or (k141_104_158 and k141_60_17). MetaNetX MNXR95143.
- Acyl carrier protein + ATP + Dodecanoate (n-C12:0) => AMP + Dodecanoyl-ACP (n-C12:0ACP) + Diphosphate in the cytosol. Acyl-[acyl-carrier-protein] synthetase  (n-C12:0) (EC 6.2.1.), encoded by k141_104_158 or k141_125_204 or (k141_104_158 and k141_60_17). MetaNetX MNXR95146.
- Acyl carrier protein + ATP + Octanoate (n-C8:0) => AMP + Octanoyl-ACP (n-C8:0ACP) + Diphosphate in the cytosol. Acyl-[acyl-carrier-protein] synthetase  (n-C8:0) (EC 6.2.1.), encoded by k141_104_158 or k141_125_204 or (k141_104_158 and k141_60_17). MetaNetX MNXR95148.
- 2 D-Alanine + ATP <=> ADP + D-Alanyl-D-alanine + H+ + Phosphate in the cytosol. D-alanine-D-alanine ligase (reversible) (EC 6.3.2.4), encoded by k141_122_89 or k141_15_13. Rhea 11224, 11225; KEGG R01150; MetaNetX MNXR95678.
- D-Alanyl-D-alanine + ATP + UDP-N-acetylmuramoyl-L-alanyl-D-gamma-glutamyl-meso-2,6-diaminopimelate => ADP + H+ + Phosphate + UDP-N-acetylmuramoyl-L-alanyl-D-glutamyl-meso-2,6-diaminopimeloyl-D-alanyl-D-alanine in the cytosol. UDP-N-acetylmuramoyl-L-alanyl-D-glutamyl-meso-2,6-diaminopimeloyl-D-alanyl-D-alanine synthetase (EC 6.3.2.10), encoded by k141_98_58. MetaNetX MNXR105094.
- Undecaprenyl phosphate + UDP-N-acetylmuramoyl-L-alanyl-D-glutamyl-meso-2,6-diaminopimeloyl-D-alanyl-D-alanine => Undecaprenyl-diphospho-N-acetylmuramoyl-L-alanyl-D-glutamyl-meso-2,6-diaminopimeloyl-D-alanyl-D-alanine + UMP in the cytosol. Phospho-N-acetylmuramoyl-pentapeptide-transferase (meso-2,6-diaminopimelate) (EC 2.7.8.13), encoded by k141_104_243. MetaNetX MNXR102373.
- UDP-N-acetyl-D-glucosamine + Undecaprenyl-diphospho-N-acetylmuramoyl-L-alanyl-D-glutamyl-meso-2,6-diaminopimeloyl-D-alanyl-D-alanine => H+ + Undecaprenyl-diphospho-N-acetylmuramoyl-(N-acetylglucosamine)-L-ala-D-glu-meso-2,6-diaminopimeloyl-D-ala-D-ala + UDP in the cytosol. UDP-N-acetylglucosamine-N-acetylmuramyl-(pentapeptide)pyrophosphoryl-undecaprenol N-acetylglucosamine transferase (EC 2.4.1.227), encoded by k141_104_239. Rhea 31227, 31228; KEGG R05032, R06174; MetaNetX MNXR139325.
- ATP [cytosol] + CoA [cytosol] + Decanoate (n-C10:0) [periplasm] + H+ [periplasm] => AMP [cytosol] + Decanoyl-CoA (n-C10:0CoA) [cytosol] + H+ [cytosol] + Diphosphate [cytosol]. Fatty-acid-CoA ligase (decanoate transport via vectoral Co-A coupling), encoded by k141_122_42 or k141_125_204 or k141_140_18 or k141_44_16 or k141_60_17. MetaNetX MNXR99142.
- Decanoyl-CoA (n-C10:0CoA) + H2O => CoA + Decanoate (n-C10:0) + H+ in the cytosol. Fatty-acid-CoA thioesterase (decanoate) (EC 3.1.2.2), no gene assigned. MetaNetX MNXR99127.
- ATP [cytosol] + CoA [cytosol] + Dodecanoate (n-C12:0) [periplasm] + H+ [periplasm] => AMP [cytosol] + Dodecanoyl-CoA (n-C12:0CoA) [cytosol] + H+ [cytosol] + Diphosphate [cytosol]. Fatty-acid-CoA ligase (dodecanoate transport via vectoral Co-A coupling), encoded by k141_122_42 or k141_125_204 or k141_140_18 or k141_44_16 or k141_60_17. MetaNetX MNXR99144.
- Dodecanoyl-CoA (n-C12:0CoA) + H2O => CoA + Dodecanoate (n-C12:0) + H+ in the cytosol. Fatty-acid-CoA thioesterase (dodecanoate) (EC 3.1.2.2), no gene assigned. MetaNetX MNXR99128.
- ATP [cytosol] + CoA [cytosol] + H+ [periplasm] + Tetradecanoate (n-C14:0) [periplasm] => AMP [cytosol] + H+ [cytosol] + Diphosphate [cytosol] + Tetradecanoyl-CoA (n-C14:0CoA) [cytosol]. Fatty-acid-CoA ligase (tetradecanoate transport via vectoral Co-A coupling), encoded by k141_122_42 or k141_125_204 or k141_140_18 or k141_44_16 or k141_60_17. MetaNetX MNXR99147.
- H2O + Tetradecanoyl-CoA (n-C14:0CoA) => CoA + H+ + Tetradecanoate (n-C14:0) in the cytosol. Fatty-acid-CoA thioesterase (tetradecanoate) (EC 3.1.2.2), no gene assigned. MetaNetX MNXR99129.
- ATP [cytosol] + CoA [cytosol] + H+ [periplasm] + Tetradecenoate (n-C14:1) [periplasm] => AMP [cytosol] + H+ [cytosol] + Diphosphate [cytosol] + Tetradecenoyl-CoA (n-C14:1CoA) [cytosol]. Fatty-acid-CoA ligase (tetradecenoate transport via vectoral Co-A coupling), encoded by k141_122_42 or k141_125_204 or k141_140_18 or k141_44_16 or k141_60_17. MetaNetX MNXR99149.
- H2O + Tetradecenoyl-CoA (n-C14:1CoA) => CoA + H+ + Tetradecenoate (n-C14:1) in the cytosol. Fatty-acid-CoA thioesterase (tetradecenoate), no gene assigned. MetaNetX MNXR99130.
- ATP [cytosol] + CoA [cytosol] + H+ [periplasm] + Hexadecanoate (n-C16:0) [periplasm] => AMP [cytosol] + H+ [cytosol] + Palmitoyl-CoA (n-C16:0CoA) [cytosol] + Diphosphate [cytosol]. Fatty-acid-CoA ligase (hexadecanoate transport via vectoral Co-A coupling), encoded by k141_122_42 or k141_125_204 or k141_140_18 or k141_44_16 or k141_60_17. Rhea 51716, 51717; MetaNetX MNXR99155.
- H2O + Palmitoyl-CoA (n-C16:0CoA) => CoA + H+ + Hexadecanoate (n-C16:0) in the cytosol. Fatty-acid-CoA thioesterase (hexadecanoate) (EC 3.1.2.2, 3.1.2.22), no gene assigned. Rhea 16645, 16646; KEGG R01274; MetaNetX MNXR99131.
- ATP [cytosol] + CoA [cytosol] + H+ [periplasm] + Hexadecenoate (n-C16:1) [periplasm] => AMP [cytosol] + H+ [cytosol] + Hexadecenoyl-CoA (n-C16:1CoA) [cytosol] + Diphosphate [cytosol]. Fatty-acid-CoA ligase (hexadecenoate transport via vectoral Co-A coupling), encoded by k141_122_42 or k141_125_204 or k141_140_18 or k141_44_16 or k141_60_17. MetaNetX MNXR99158.
- H2O + Hexadecenoyl-CoA (n-C16:1CoA) => CoA + H+ + Hexadecenoate (n-C16:1) in the cytosol. Fatty-acid-CoA thioesterase (hexadecenoate), no gene assigned. MetaNetX MNXR99132.
- ATP [cytosol] + CoA [cytosol] + H+ [periplasm] + Octadecanoate (n-C18:0) [periplasm] => AMP [cytosol] + H+ [cytosol] + Diphosphate [cytosol] + Stearoyl-CoA (n-C18:0CoA) [cytosol]. Fatty-acid-CoA ligase (octadecanoate transport via vectoral Co-A coupling), encoded by k141_122_42 or k141_125_204 or k141_140_18 or k141_44_16 or k141_60_17. Rhea 51720, 51721; MetaNetX MNXR99167.
- ATP [cytosol] + CoA [cytosol] + H+ [periplasm] + Octadecenoate (n-C18:1) [periplasm] => AMP [cytosol] + H+ [cytosol] + Octadecenoyl-CoA (n-C18:1CoA) [cytosol] + Diphosphate [cytosol]. Fatty-acid-CoA ligase (octadecenoate transport via vectoral Co-A coupling), encoded by k141_122_42 or k141_125_204 or k141_140_18 or k141_44_16 or k141_60_17. MetaNetX MNXR99173.
- H2O + Octadecenoyl-CoA (n-C18:1CoA) => CoA + H+ + Octadecenoate (n-C18:1) in the cytosol. Fatty-acid-CoA thioesterase (octadecenoate), no gene assigned. MetaNetX MNXR99134.
- ATP [cytosol] + CoA [cytosol] + H+ [periplasm] + Hexanoate (n-C6:0) [periplasm] => AMP [cytosol] + H+ [cytosol] + Hexanoyl-CoA (n-C6:0CoA) [cytosol] + Diphosphate [cytosol]. Fatty-acid-CoA ligase (hexanoate transport via vectoral Co-A coupling), encoded by k141_122_42 or k141_125_204 or k141_140_18 or k141_44_16 or k141_60_17. MetaNetX MNXR99204.
- H2O + Hexanoyl-CoA (n-C6:0CoA) => CoA + H+ + Hexanoate (n-C6:0) in the cytosol. Fatty-acid-CoA thioesterase (hexanoate), no gene assigned. MetaNetX MNXR99139.
- ATP [cytosol] + CoA [cytosol] + H+ [periplasm] + Octanoate (n-C8:0) [periplasm] => AMP [cytosol] + H+ [cytosol] + Octanoyl-CoA (n-C8:0CoA) [cytosol] + Diphosphate [cytosol]. Fatty-acid-CoA ligase (octanoate transport via vectoral Co-A coupling), encoded by k141_122_42 or k141_125_204 or k141_140_18 or k141_44_16 or k141_60_17. Rhea 51824, 51825; MetaNetX MNXR99206.
- Acetyl-CoA + D-Glucosamine 1-phosphate => N-Acetyl-D-glucosamine 1-phosphate + CoA + H+ in the cytosol. Glucosamine-1-phosphate N-acetyltransferase (EC 2.3.1.157, 2.3.1.4), encoded by k141_125_290 or k141_147_53 or k141_15_1 or k141_56_13. MetaNetX MNXR99841.
- N-Acetyl-D-glucosamine 1-phosphate + H+ + UTP => Diphosphate + UDP-N-acetyl-D-glucosamine in the cytosol. UDP-N-acetylglucosamine diphosphorylase (EC 2.7.7.23), encoded by k141_125_290 or k141_147_53 or k141_15_1 or k141_56_13. MetaNetX MNXR105033.
- Phosphoenolpyruvate + UDP-N-acetyl-D-glucosamine => Phosphate + UDP-N-acetyl-3-O-(1-carboxyvinyl)-D-glucosamine in the cytosol. UDP-N-acetylglucosamine 1-carboxyvinyltransferase (EC 2.5.1.7), encoded by k141_121_37. Rhea 18681, 18682; KEGG R00660; MetaNetX MNXR105032.
- H+ + NADPH + UDP-N-acetyl-3-O-(1-carboxyvinyl)-D-glucosamine => NADP+ + UDP-N-acetylmuramate in the cytosol. UDP-N-acetylenolpyruvoylglucosamine reductase (EC 1.3.1.98), encoded by k141_95_12. Rhea 12248, 12249; KEGG R03192; MetaNetX MNXR141027.
- L-Alanine + ATP + UDP-N-acetylmuramate => ADP + H+ + Phosphate + UDP-N-acetylmuramoyl-L-alanine in the cytosol. UDP-N-acetylmuramoyl-L-alanine synthetase (EC 6.3.2.8), encoded by k141_104_238 or k141_104_241. Rhea 23372, 23373; KEGG R03193; MetaNetX MNXR141024.
- ATP + D-Glutamate + UDP-N-acetylmuramoyl-L-alanine => ADP + H+ + Phosphate + UDP-N-acetylmuramoyl-L-alanyl-D-glutamate in the cytosol. UDP-N-acetylmuramoyl-L-alanyl-D-glutamate synthetase (EC 6.3.2.9), encoded by k141_104_241. Rhea 16429, 16430; KEGG R02783; MetaNetX MNXR105038.
- Meso-2,6-Diaminoheptanedioate + ATP + UDP-N-acetylmuramoyl-L-alanyl-D-glutamate => ADP + H+ + Phosphate + UDP-N-acetylmuramoyl-L-alanyl-D-gamma-glutamyl-meso-2,6-diaminopimelate in the cytosol. UDP-N-acetylmuramoyl-L-alanyl-D-glutamyl-meso-2,6-diaminopimelate synthetase (EC 6.3.2.13), encoded by k141_104_244. MetaNetX MNXR105013.
- D-Glucose 1-phosphate + H+ + UTP => Diphosphate + UDPglucose in the cytosol. UTP-glucose-1-phosphate uridylyltransferase (irreversible) (EC 2.7.7.64, 2.7.7.9), encoded by k141_147_53 or k141_60_10. Rhea 19889, 19890; KEGG R00289; MetaNetX MNXR143121.
- D-Fructose 6-phosphate + L-Glutamine => D-Glucosamine 6-phosphate + L-Glutamate in the cytosol. Glutamine-fructose-6-phosphate transaminase (EC 2.6.1.16), encoded by k141_106_47 or k141_127_12. MetaNetX MNXR100107.
- D-Glucosamine 1-phosphate <=> D-Glucosamine 6-phosphate in the cytosol. Phosphoglucosamine mutase (EC 5.4.2.10), encoded by k141_163_34 or k141_46_33. Rhea 23424, 23425; KEGG R02060; MetaNetX MNXR102526.
- D-Glutamate <=> L-Glutamate in the cytosol. Glutamate racemase (EC 5.1.1.3), encoded by k141_122_80. Rhea 12813, 12814; KEGG R00260; MetaNetX MNXR100288.
- GDP + H+ + D-Mannose 1-phosphate => GDP-D-mannose + Phosphate in the cytosol. Mannose-1-phosphate guanylyltransferase (GDP) (EC 2.7.7.22), encoded by k141_106_43 or k141_44_15 or k141_60_10. Rhea 12905, 12906; KEGG R00883; MetaNetX MNXR101376.
- H2O + 1D-myo-Inositol 1-phosphate => Myo-Inositol + Phosphate in the cytosol. Myo-inositol 1-phosphatase (EC 3.1.3.25), encoded by k141_44_34. Rhea 27670, 27671; KEGG R01185; MetaNetX MNXR101570.
- H2O + Undecaprenyl diphosphate => H+ + Phosphate + Undecaprenyl phosphate in the cytosol. Undecaprenyl-diphosphatase, encoded by k141_104_9 or k141_171_10. Rhea 17069, 17070; MetaNetX MNXR105042.
- H2O + Undecaprenyl diphosphate => H+ + Phosphate + Undecaprenyl phosphate in the extracellular space. Undecaprenyl-diphosphatase (periplasm), encoded by k141_104_9. Rhea 17069, 17070; MetaNetX MNXR105042.

Genes: k141_177_252, k141_104_158, k141_125_204, k141_60_17, k141_122_89, k141_15_13, k141_46_26, k141_122_42, k141_140_18, k141_44_16, k141_125_290, k141_147_53, k141_15_1, k141_56_13, k141_60_10, k141_106_47, k141_127_12, k141_122_80, k141_106_43, k141_44_15, k141_44_34, k141_104_243, k141_163_34, k141_46_33, k141_104_244, k141_121_37, k141_104_239, k141_104_241, k141_104_238, k141_95_12, k141_104_9, k141_171_10, k141_98_58

Subsystem: Cell Envelope Biosynthesis